Organism: Mus musculus
Category: Metabolite Pathway / Metabolic

Summary
A triglyceride (TG, triacylglycerol, TAG, or triacylglyceride) is an ester derived from glycerol and three fatty acids. Triglycerides are the main constituents of body fat in humans and other animals, as well as vegetable fat. They are also present in the blood to enable the bidirectional transference of adipose fat and blood glucose from the liver, and are a major component of human skin oils (Wikipedia). De novo biosynthesis of triglycerides is also known as the phosphatidic acid pathway, and it is mainly associated with the liver and adipose tissue. All membrane-localized enzymes are coloured dark green in the image. First, dihydroxyacetone phosphate (or glycerone phosphate) from glycolysis is used by the cytosolic enzyme glycerol-3-phosphate dehydrogenase [NAD(+)] to synthesize sn-glycerol 3-phosphate. Second, the mitochondrial outer membrane enzyme glycerol-3-phosphate acyltransferase esterifies an acyl-group to the sn-1 position of sn-glycerol 3-phosphate to form 1-acyl-sn-glycerol 3-phosphate (lysophosphatidic acid or LPA). The next three steps are localized to the endoplasmic reticulum membrane. The enzyme 1-acyl-sn-glycerol-3-phosphate acyltransferase converts LPA into phosphatidic acid (1,2-diacyl-sn-glycerol 3-phosphate) by esterifying an acyl-group to the sn-2 position of the glycerol backbone. Next, magnesium-dependent phosphatidate phosphatase catalyzes the conversion of phosphatidic acid into diacylglycerol. Last, the enzyme diacylglycerol O-acyltransferase synthesizes triacylglycerol from diacylglycerol and a fatty acyl-CoA.

Proteins
Diacylglycerol O-acyltransferase 1 (Dgat1, Q9Z2A7); Glycerol-3-phosphate acyltransferase 1, mitochondrial (Gpam, Q61586); Phosphatidate phosphatase LPIN1 (Lpin1, Q91ZP3); 1-acyl-sn-glycerol-3-phosphate acyltransferase beta (Agpat2, Q8K3K7); Glycerol-3-phosphate dehydrogenase [NAD(+)], cytoplasmic (Gpd1, P13707)

Metabolites
Coenzyme A; DG(18:2(9Z,12Z)/24:0/0:0); Dihydroxyacetone phosphate; Glycerol 3-phosphate; Hydrogen Ion; LPA(18:2(9Z,12Z)/0:0); Linoleoyl-CoA; NAD; NADH; PA(18:2(9Z,12Z)/24:0); Phosphate; TG(18:2(9Z,12Z)/24:0/24:0); Tetracosanoyl-CoA; Water

Reactions and transport
1. NADH + Dihydroxyacetone phosphate + Hydrogen Ion => NAD + Glycerol 3-phosphate; catalysed by Glycerol-3-phosphate dehydrogenase [NAD(+)], cytoplasmic (Gpd1)
2. Linoleoyl-CoA + Glycerol 3-phosphate => Coenzyme A + LPA(18:2(9Z,12Z)/0:0); catalysed by Glycerol-3-phosphate acyltransferase 1, mitochondrial (Gpam)
3. Transport: LPA(18:2(9Z,12Z)/0:0) [Mitochondrial Outer Membrane] => LPA(18:2(9Z,12Z)/0:0) [Endoplasmic Reticulum Membrane]
4. Tetracosanoyl-CoA + LPA(18:2(9Z,12Z)/0:0) => Coenzyme A + PA(18:2(9Z,12Z)/24:0); catalysed by 1-acyl-sn-glycerol-3-phosphate acyltransferase beta (Agpat2)
5. Water + PA(18:2(9Z,12Z)/24:0) => DG(18:2(9Z,12Z)/24:0/0:0) + Phosphate; catalysed by Phosphatidate phosphatase LPIN1 (Lpin1)
6. Tetracosanoyl-CoA + DG(18:2(9Z,12Z)/24:0/0:0) => Coenzyme A + TG(18:2(9Z,12Z)/24:0/24:0); catalysed by Diacylglycerol O-acyltransferase 1 (Dgat1)

Linked pathways
Glycolysis via Dihydroxyacetone phosphate

References
PMID 8944226, PMID 3027100, PMID 3755721, PMID 3015943, PMID 11792863, PMID 11138012, PMID 16141072

Pathway: De Novo Triacylglycerol Biosynthesis TG(18:2(9Z,12Z)/24:0/24:0) (SMP0066854, PW067864)